Xylene degradation - Streptococcus salivarius NCTC 8618
KEGG pathway strs00622
Organism: Streptococcus salivarius NCTC 8618 (Prokaryotes > Bacteria > Bacilli > Streptococcus)
Genes are placed on KEGG's reference pathway by orthology. The organism may not use every step.
Class: Metabolism > Xenobiotics biodegradation and metabolism

Reactions:
  4-Methylcatechol => 2-Hydroxy-5-methyl-cis,cis-muconic semialdehyde. 4-Methylcatechol + Oxygen <=> 2-Hydroxy-5-methyl-cis,cis-muconic semialdehyde (R05295, EC 1.13.11.2). Catalysed by catechol 2,3-dioxygenase: SSAL8618_06825.
  2-Hydroxy-5-methyl-cis,cis-muconate <=> 2-Oxo-5-methyl-cis-muconate (R05389, EC 5.3.2.6). Catalysed by 4-oxalocrotonate tautomerase: SSAL8618_05070.
  2,3-Dihydroxytoluene => 2-Hydroxy-6-keto-2,4-heptadienoate. 2,3-Dihydroxytoluene + Oxygen <=> 2-Hydroxy-6-keto-2,4-heptadienoate (R04089, EC 1.13.11.2). Catalysed by catechol 2,3-dioxygenase: SSAL8618_06825.
